Pathway: Porphyrin metabolism - Brucella melitensis NI
KEGG pathway bmw00860
Organism: Brucella melitensis NI (Prokaryotes > Bacteria > Alphaproteobacteria > Brucella)
Derived from the reference map by orthology, which does not show that the pathway is active here.
Class: Metabolism > Metabolism of cofactors and vitamins

Porphyrins are a group of chemical compounds with the backbone ring structure consisting of four linked pyrrole units. Metal complexes of porphyrins, as well as those of corrinoids with the one-carbon shorter ring structure, play important biological roles. They include iron-containing heme, magnesium-containing chlorophyll, nickel-containing coenzyme F430 and cobalt-containing cobamide (such as vitamin B12 coenzyme) as shown in this map.

Cobalamin biosynthesis, anaerobic, uroporphyrinogen III => sirohydrochlorin => cobyrinate a,c-diamide (module M00924, partly present):
1) Uroporphyrinogen III => Precorrin 2. 2 S-Adenosyl-L-methionine + Uroporphyrinogen III <=> 2 S-Adenosyl-L-homocysteine + Precorrin 2 (R03194, EC 2.1.1.107). Catalysed by uroporphyrin-III C-methyltransferase / precorrin-2 dehydrogenase / sirohydrochlorin ferrochelatase: BMNI_I0178; uroporphyrin-III C-methyltransferase: BMNI_I1260.
2) Precorrin 2 => Sirohydrochlorin. Precorrin 2 + NAD+ <=> Sirohydrochlorin + NADH + H+ (R03947, EC 1.3.1.76). Catalysed by uroporphyrin-III C-methyltransferase / precorrin-2 dehydrogenase / sirohydrochlorin ferrochelatase: BMNI_I0178.
3) Sirohydrochlorin => Cobalt-sirohydrochlorin. Reaction R05807. No gene is listed for this step.
4) Cobalt-sirohydrochlorin => Cobalt-factor III. Cobalt-sirohydrochlorin + S-Adenosyl-L-methionine <=> Cobalt-factor III + S-Adenosyl-L-homocysteine (R05808, EC 2.1.1.151). Catalysed by precorrin-2/cobalt-factor-2 C20-methyltransferase: BMNI_I1249.
5) Cobalt-factor III => Cobalt-precorrin 4. S-Adenosyl-L-methionine + Cobalt-factor III + Reduced acceptor <=> S-Adenosyl-L-homocysteine + Cobalt-precorrin 4 + Acceptor (R11580, EC 2.1.1.272). Catalysed by precorrin-3B C17-methyltransferase / cobalt-factor III methyltransferase: BMNI_I1264; cobalt-precorrin 5A hydrolase / cobalt-factor III methyltransferase / precorrin-3B C17-methyltransferase: BMNI_I1250.
6) Cobalt-precorrin 4 => Cobalt-precorrin 5A. Cobalt-precorrin 4 + S-Adenosyl-L-methionine <=> Cobalt-precorrin 5A + S-Adenosyl-L-homocysteine (R05810, EC 2.1.1.271). Catalysed by precorrin-4/cobalt-precorrin-4 C11-methyltransferase: BMNI_I1263.
7) Cobalt-precorrin 5A => Cobalt-precorrin 5B. Cobalt-precorrin 5A + H2O <=> Cobalt-precorrin 5B + Acetaldehyde (R07772, EC 3.7.1.12). Catalysed by cobalt-precorrin 5A hydrolase / cobalt-factor III methyltransferase / precorrin-3B C17-methyltransferase: BMNI_I1250.
8) Cobalt-precorrin 5B => Cobalt-precorrin 6. Cobalt-precorrin 5B + S-Adenosyl-L-methionine <=> Cobalt-precorrin 6 + S-Adenosyl-L-homocysteine (R07773, EC 2.1.1.195). Catalysed by cobalt-precorrin-5B (C1)-methyltransferase: BMNI_I1261.
9) Cobalt-precorrin 6 => Cobalt-dihydro-precorrin 6. Cobalt-precorrin 6 + NADH + H+ <=> Cobalt-dihydro-precorrin 6 + NAD+ (R05812, EC 1.3.1.106). Catalysed by precorrin-6A/cobalt-precorrin-6A reductase: BMNI_I1262.
10) Cobalt-dihydro-precorrin 6 => Cobalt-precorrin 7. Cobalt-dihydro-precorrin 6 + S-Adenosyl-L-methionine <=> Cobalt-precorrin 7 + S-Adenosyl-L-homocysteine + CO2 (R07774, EC 2.1.1.196). Catalysed by precorrin-6B C5,15-methyltransferase / cobalt-precorrin-6B C5,C15-methyltransferase: BMNI_I1246.
11) Cobalt-precorrin 7 => Cobalt-precorrin 8. Cobalt-precorrin 7 + S-Adenosyl-L-methionine <=> Cobalt-precorrin 8 + S-Adenosyl-L-homocysteine (R07775, EC 2.1.1.289). Catalysed by precorrin-6B C5,15-methyltransferase / cobalt-precorrin-6B C5,C15-methyltransferase: BMNI_I1246.
12) Cobalt-precorrin 8 <=> Cobyrinate (R05814, EC 5.4.99.60). Catalysed by precorrin-8X/cobalt-precorrin-8 methylmutase: BMNI_I1248.
13) Cobyrinate => Cob(II)yrinate a,c diamide. Cobyrinate + 2 L-Glutamine + 2 ATP + 2 H2O <=> Cob(II)yrinate a,c diamide + 2 L-Glutamate + 2 ADP + 2 Orthophosphate (R05815, EC 6.3.5.11). Catalysed by cobyrinic acid a,c-diamide synthase: BMNI_I1259.

Heme biosynthesis, plants and bacteria, glutamate => heme (module M00121, partly present):
1) L-Glutamate => L-Glutamyl-tRNA(Glu). tRNA(Glu) + L-Glutamate + ATP <=> L-Glutamyl-tRNA(Glu) + Diphosphate + AMP (R05578, EC 6.1.1.17). Catalysed by glutamyl-tRNA synthetase: BMNI_I0992, BMNI_I1117.
2) L-Glutamyl-tRNA(Glu) => (S)-4-Amino-5-oxopentanoate. Reaction R04109. No gene is listed for this step.
3) (S)-4-Amino-5-oxopentanoate => 5-Aminolevulinate. 5-Aminolevulinate <=> (S)-4-Amino-5-oxopentanoate (R02272, EC 5.4.3.8). Catalysed by glutamate-1-semialdehyde 2,1-aminomutase: BMNI_II0399, BMNI_II1050.
4) 5-Aminolevulinate => Porphobilinogen. 2 5-Aminolevulinate <=> Porphobilinogen + 2 H2O (R00036, EC 4.2.1.24). Catalysed by porphobilinogen synthase: BMNI_I0754.
5) Porphobilinogen => Hydroxymethylbilane. 4 Porphobilinogen + H2O <=> Hydroxymethylbilane + 4 Ammonia (R00084, EC 2.5.1.61). Catalysed by hydroxymethylbilane synthase: BMNI_I1794.
6) Hydroxymethylbilane => Uroporphyrinogen III. Hydroxymethylbilane <=> Uroporphyrinogen III + H2O (R03165, EC 4.2.1.75). Catalysed by uroporphyrinogen-III synthase: BMNI_I1793.
7) Uroporphyrinogen III => Coproporphyrinogen III. Uroporphyrinogen III <=> Coproporphyrinogen III + 4 CO2 (R03197, EC 4.1.1.37). Catalysed by uroporphyrinogen decarboxylase: BMNI_I1967.
8) Coproporphyrinogen III => Protoporphyrinogen IX. Coproporphyrinogen III + Oxygen <=> Protoporphyrinogen IX + 2 CO2 + 2 H2O (R03220, EC 1.3.3.3). Catalysed by coproporphyrinogen III oxidase: BMNI_I1494. Alternatively: Coproporphyrinogen III + 2 S-Adenosyl-L-methionine <=> Protoporphyrinogen IX + 2 CO2 + 2 L-Methionine + 2 5'-Deoxyadenosine (R06895, EC 1.3.98.3). Catalysed by oxygen-independent coproporphyrinogen III oxidase: BMNI_II1144, BMNI_I0656.
9) Protoporphyrinogen IX => Protoporphyrin. Protoporphyrinogen IX + 3 Acceptor <=> Protoporphyrin + 3 Reduced acceptor (R12605, EC 1.3.99.-). Catalysed by protoporphyrinogen IX oxidase: BMNI_I1966.
10) Protoporphyrin => Heme. Protoporphyrin + Fe2+ <=> Heme + 2 H+ (R00310, EC 4.98.1.1). Catalysed by protoporphyrin/coproporphyrin ferrochelatase: BMNI_II0074.

Cobalamin biosynthesis, aerobic, uroporphyrinogen III => precorrin 2 => cobyrinate a,c-diamide (module M00925, partly present):
1) Uroporphyrinogen III => Precorrin 2. Reaction R03194 (BMNI_I0178, BMNI_I1260), as in step 1 of module M00924.
2) Precorrin 2 => Precorrin 3A. S-Adenosyl-L-methionine + Precorrin 2 <=> S-Adenosyl-L-homocysteine + Precorrin 3A + H+ (R03948, EC 2.1.1.130). Catalysed by precorrin-2/cobalt-factor-2 C20-methyltransferase: BMNI_I1249.
3) Precorrin 3A => Precorrin 3B. Precorrin 3A + Oxygen + NADH + H+ <=> Precorrin 3B + NAD+ + H2O (R05217, EC 1.14.13.83). Catalysed by precorrin-3B synthase: BMNI_I1247.
4) Precorrin 3B => Precorrin 4. S-Adenosyl-L-methionine + Precorrin 3B <=> S-Adenosyl-L-homocysteine + Precorrin 4 (R05180, EC 2.1.1.131). Catalysed by precorrin-3B C17-methyltransferase / cobalt-factor III methyltransferase: BMNI_I1264; cobalt-precorrin 5A hydrolase / cobalt-factor III methyltransferase / precorrin-3B C17-methyltransferase: BMNI_I1250.
5) Precorrin 4 => Precorrin 5. S-Adenosyl-L-methionine + Precorrin 4 <=> S-Adenosyl-L-homocysteine + Precorrin 5 (R05181, EC 2.1.1.133). Catalysed by precorrin-4/cobalt-precorrin-4 C11-methyltransferase: BMNI_I1263.
6) Precorrin 5 => Precorrin 6X. Reaction R05219. No gene is listed for this step.
7) Precorrin 6X => Precorrin 6Y. Precorrin 6Y + NADP+ <=> Precorrin 6X + NADPH + H+ (R05150, EC 1.3.1.54). Catalysed by precorrin-6A/cobalt-precorrin-6A reductase: BMNI_I1262.
8) Precorrin 6Y => Precorrin 8X. 2 S-Adenosyl-L-methionine + Precorrin 6Y <=> 2 S-Adenosyl-L-homocysteine + Precorrin 8X + CO2 (R05149, EC 2.1.1.132). Catalysed by precorrin-6B C5,15-methyltransferase / cobalt-precorrin-6B C5,C15-methyltransferase: BMNI_I1246.
9) Precorrin 8X <=> Hydrogenobyrinate (R05177, EC 5.4.99.61). Catalysed by precorrin-8X/cobalt-precorrin-8 methylmutase: BMNI_I1248.
10) Hydrogenobyrinate => Hydrogenobyrinate a,c diamide. Hydrogenobyrinate + 2 L-Glutamine + 2 ATP + 2 H2O <=> Hydrogenobyrinate a,c diamide + 2 Orthophosphate + 2 L-Glutamate + 2 ADP (R05224, EC 6.3.5.9). Catalysed by cobyrinic acid a,c-diamide synthase: BMNI_I1259.
11) Hydrogenobyrinate a,c diamide => Cob(II)yrinate a,c diamide. Hydrogenobyrinate a,c diamide + Cobalt ion + ATP + H2O <=> Cob(II)yrinate a,c diamide + Orthophosphate + ADP + H+ (R05227, EC 6.6.1.2). Catalysed by cobaltochelatase CobN: BMNI_I1269; cobaltochelatase CobS: BMNI_I1923; cobaltochelatase CobT: BMNI_I1922.

Cobalamin biosynthesis, cobyrinate a,c-diamide => cobalamin (module M00122, partly present):
1) Cob(II)yrinate a,c diamide => Adenosyl cobyrinate a,c diamide. 2 ATP + 2 Cob(II)yrinate a,c diamide + [Reduced NADPH---hemoprotein reductase] <=> 2 Triphosphate + 2 Adenosyl cobyrinate a,c diamide + [Oxidized NADPH---hemoprotein reductase] (R12184, EC 2.5.1.17). Catalysed by cob(I)alamin adenosyltransferase: BMNI_I1879; cob(I)alamin adenosyltransferase: BMNI_I1268.
2) Adenosyl cobyrinate a,c diamide => Adenosyl cobyrinate hexaamide. Adenosyl cobyrinate a,c diamide + 4 L-Glutamine + 4 ATP + 4 H2O <=> Adenosyl cobyrinate hexaamide + 4 L-Glutamate + 4 Orthophosphate + 4 ADP (R05225, EC 6.3.5.10). Catalysed by adenosylcobyric acid synthase: BMNI_I1274.
3) Adenosyl cobyrinate hexaamide => Adenosyl cobinamide. ATP + Adenosyl cobyrinate hexaamide + (R)-1-Aminopropan-2-ol <=> ADP + Orthophosphate + Adenosyl cobinamide (R07302, EC 6.3.1.10). Catalysed by cobalamin biosynthesis protein CobC: BMNI_I1258; adenosylcobinamide-phosphate synthase: BMNI_I1257.
4) Adenosyl cobinamide => Adenosyl cobinamide phosphate. Adenosyl cobinamide + ATP <=> Adenosyl cobinamide phosphate + ADP (R05221, EC 2.7.1.156). Catalysed by adenosylcobinamide kinase / adenosylcobinamide-phosphate guanylyltransferase: BMNI_I1271. Alternatively: Adenosyl cobinamide + GTP <=> Adenosyl cobinamide phosphate + GDP (R06558, EC 2.7.1.156). Catalysed by adenosylcobinamide kinase / adenosylcobinamide-phosphate guanylyltransferase: BMNI_I1271.
Alternative to steps 3-4: Adenosyl cobyrinate hexaamide => Adenosyl cobinamide phosphate. Adenosyl cobyrinate hexaamide + D-1-Aminopropan-2-ol O-phosphate + ATP <=> Adenosyl cobinamide phosphate + ADP + Orthophosphate (R06529, EC 6.3.1.10). Catalysed by cobalamin biosynthesis protein CobC: BMNI_I1258; adenosylcobinamide-phosphate synthase: BMNI_I1257.
5) Adenosyl cobinamide phosphate => Adenosine-GDP-cobinamide. Adenosyl cobinamide phosphate + GTP <=> Adenosine-GDP-cobinamide + Diphosphate (R05222, EC 2.7.7.62). Catalysed by adenosylcobinamide kinase / adenosylcobinamide-phosphate guanylyltransferase: BMNI_I1271.
6) New starting compound: Dimethylbenzimidazole => N1-(5-Phospho-alpha-D-ribosyl)-5,6-dimethylbenzimidazole. Nicotinate D-ribonucleotide + Dimethylbenzimidazole <=> Nicotinate + N1-(5-Phospho-alpha-D-ribosyl)-5,6-dimethylbenzimidazole + H+ (R04148, EC 2.4.2.21). Catalysed by nicotinate-nucleotide--dimethylbenzimidazole phosphoribosyltransferase: BMNI_I0854.
7) N1-(5-Phospho-alpha-D-ribosyl)-5,6-dimethylbenzimidazole => alpha-Ribazole. Reaction R04594. No gene is listed for this step.
8) Adenosine-GDP-cobinamide + alpha-Ribazole => Cobamide coenzyme. Cobamide coenzyme + GMP <=> Adenosine-GDP-cobinamide + alpha-Ribazole (R05223, EC 2.7.8.26). Catalysed by adenosylcobinamide-GDP ribazoletransferase: BMNI_I0853.

Further reactions:
Coproporphyrin III => Fe-coproporphyrin III. Fe-coproporphyrin III + 2 H+ <=> Coproporphyrin III + Fe2+ (R11329, EC 4.99.1.9). Catalysed by protoporphyrin/coproporphyrin ferrochelatase: BMNI_II0074.
Glycine => 5-Aminolevulinate. Succinyl-CoA + Glycine <=> 5-Aminolevulinate + CoA + CO2 (R00830, EC 2.3.1.37). Catalysed by 5-aminolevulinate synthase: BMNI_I0345.
Sirohydrochlorin => Siroheme. Siroheme + 2 H+ <=> Fe2+ + Sirohydrochlorin (R02864, EC 4.99.1.4). Catalysed by uroporphyrin-III C-methyltransferase / precorrin-2 dehydrogenase / sirohydrochlorin ferrochelatase: BMNI_I0178.
Cob(II)yrinate a,c diamide => Cob(I)yrinate a,c diamide. 2 Cob(II)yrinate a,c diamide + Reduced FMN <=> 2 Cob(I)yrinate a,c diamide + FMN + 2 H+ (R05218, EC 1.16.8.-). Catalysed by cob(II)yrinic acid a,c-diamide reductase: BMNI_I1255.
Cob(I)yrinate a,c diamide => Adenosyl cobyrinate a,c diamide. Cob(I)yrinate a,c diamide + ATP <=> Adenosyl cobyrinate a,c diamide + Triphosphate (R05220, EC 2.5.1.17). Catalysed by cob(I)alamin adenosyltransferase: BMNI_I1879; cob(I)alamin adenosyltransferase: BMNI_I1268.
Uroporphyrinogen I => Coproporphyrinogen I. Uroporphyrinogen I <=> Coproporphyrinogen I + 4 CO2 (R04972, EC 4.1.1.37). Catalysed by uroporphyrinogen decarboxylase: BMNI_I1967.
Fe2+ => Fe3+. Oxygen + 4 Fe2+ + 4 H+ <=> 4 Fe3+ + 2 H2O (R00078, EC 1.16.3.1). Catalysed by bacterioferritin: BMNI_II0529.
Heme => Heme O. Heme + H2O + trans,trans-Farnesyl diphosphate <=> Heme O + Diphosphate (R07411, EC 2.5.1.141). Catalysed by heme o synthase: BMNI_I0481.
Heme O => Heme A. Heme O + H2O + 2 Acceptor <=> Heme A + 2 Reduced acceptor (R07412, EC 1.17.99.9). Catalysed by heme a synthase: BMNI_I0779.
Cob(I)alamin => Cobamide coenzyme. ATP + Cob(I)alamin <=> Triphosphate + Cobamide coenzyme (R01492, EC 2.5.1.17). Catalysed by cob(I)alamin adenosyltransferase: BMNI_I1879; cob(I)alamin adenosyltransferase: BMNI_I1268.
Cobinamide => Adenosyl cobinamide. ATP + Cobinamide <=> Triphosphate + Adenosyl cobinamide (R07268, EC 2.5.1.17). Catalysed by cob(I)alamin adenosyltransferase: BMNI_I1879; cob(I)alamin adenosyltransferase: BMNI_I1268.

Compounds on the reference map, across all species:
L-Glutamate; Heme; Glycine; L-Threonine; Cobamide coenzyme; 5-Aminolevulinate; Bilirubin; Biliverdin; Cytochrome c; Cob(II)alamin; Siroheme; Cob(I)alamin; Porphobilinogen; Aquacob(III)alamin; Hydroxymethylbilane; Uroporphyrinogen III; Protoporphyrinogen IX; Hemoglobin; Chlorophyllide; Protoporphyrin; Precorrin 2; Uroporphyrin III; 4,5-Dioxopentanoate; Cyanocobalamin; Protochlorophyllide; L-Glutamyl-tRNA(Glu); Transferrin[Fe(II)]2; Dimethylbenzimidazole; Transferrin[Fe(III)]2; (R)-1-Aminopropan-2-ol; Coproporphyrinogen III; Aminoimidazole ribotide; Magnesium protoporphyrin; (S)-4-Amino-5-oxopentanoate; D-1-Aminopropan-2-ol O-phosphate; Magnesium protoporphyrin monomethyl ester; N1-(5-Phospho-alpha-D-ribosyl)-5,6-dimethylbenzimidazole; Chlorophyll a; Chlorophyll b; Uroporphyrinogen I; Uroporphyrin I; Coproporphyrinogen I; Coproporphyrin I; Coproporphyrin III; Precorrin 3A; Cobyrinate; Cobinamide; alpha-Ribazole; Coenzyme F430; Sirohydrochlorin; Apoferritin; Apotransferrin; Oxyhemoglobin; Myoglobin; Cytochrome a; Catalase; Peroxidase; (3Z)-Phycocyanobilin; Bilirubin beta-diglucuronide; L-Urobilinogen; I-Urobilinogen; D-Urobilinogen; L-Urobilin; Urobilin; D-Urobilin; Pheophytin a; Bacteriopheophytin; (3Z)-Phycoerythrobilin; (3Z)-Phytochromobilin; Precorrin 6Y; Precorrin 6X; Hydrogenobyrinate; Precorrin 3B; Precorrin 4; Precorrin 8X; Precorrin 5; Hydrogenobyrinate a,c diamide; Cob(II)yrinate a,c diamide; Cob(I)yrinate a,c diamide; Adenosyl cobyrinate a,c diamide; Adenosyl cobyrinate hexaamide; Adenosyl cobinamide; Adenosyl cobinamide phosphate; Adenosine-GDP-cobinamide; Bacteriochlorophyll a; Bacteriochlorophyll b; Cobalt-sirohydrochlorin; Cobalt-precorrin 4; Cobalt-precorrin 6; Cobalt-dihydro-precorrin 6; Cobalt-precorrin 8; 15,16-Dihydrobiliverdin; 13(1)-Hydroxy-magnesium-protoporphyrin IX 13-monomethyl ester; 13(1)-Oxo-magnesium-protoporphyrin IX 13-monomethyl ester; Divinylprotochlorophyllide; Divinyl chlorophyllide a; Divinylchlorophyll a; Zn-Bacteriochlorophyll a; L-Threonine O-3-phosphate; Fe2+; Fe3+; Heme A; Heme O; Cobalt-precorrin 5A; Cobalt-precorrin 5B; Cobalt-precorrin 7; 7(1)-Hydroxychlorophyllide a; Chlorophyllide b; Cobalt-factor III; Pheophorbide a; Red chlorophyll catabolite; Pyropheophorbide a; Primary fluorescent chlorophyll catabolite; 7(1)-Hydroxychlorophyll a; 3-Vinylbacteriochlorophyllide a; 3-Hydroxyethylbacteriochlorophyllide a; 3-Hydroxyethylchlorophyllide a; Bacteriochlorophyllide a; Bacteriochlorophyllide b; 8-Ethyl-12-methyl-3-vinylbacteriochlorophyllide d; Bacteriochlorophyllide d; Bacteriochlorophyllide c; Bacteriochlorophyll d; Bacteriochlorophyll c; Ferritin; 5-Oxo-delta-bilirubin; Geranylgeranyl bacteriochlorophyllide a; Fe-coproporphyrin III; 8,12-Diethyl-3-vinylbacteriochlorophyllide d; 12-Ethyl-8-propyl-3-vinylbacteriochlorophyllide d; 12-Ethyl-8-isobutyl-3-vinylbacteriochlorophyllide d; 8-Ethyl-12-methylbacteriochlorophyllide d; 8,12-Diethylbacteriochlorophyllide d; 12-Ethyl-8-propylbacteriochlorophyllide d; 12-Ethyl-8-isobutylbacteriochlorophyllide d; Geranylgeranyl bacteriochlorophyllide b; Nickel-sirohydrochlorin; Nickel-sirohydrochlorin a,c-diamide; 15,17(3)-Seco-F430-17(3)-acid; Bacteriochlorophyllide e; Biliverdin-IX-delta; Biliverdin-IX-beta; 5-Hydroxybenzimidazole; 12,18-Didecarboxysiroheme; Dihydro-heme d1; Heme d1; 5-Methoxybenzimidazole; 5-Methoxy-6-methylbenzimidazole

Related pathways:
Purine metabolism; Alanine, aspartate and glutamate metabolism; Glycine, serine and threonine metabolism; Riboflavin metabolism
